Organism: Saccharomyces cerevisiae
Category: Metabolite Pathway / Metabolic

Description
The biosynthesis of cardiolipin (CL) begins in the endoplasmic reticulum. Glycerone phosphate interacts with an NADPH resulting in the release of NADP and glycerol 3-phosphate. Glycerol 3-phosphate reacts with glycerol-3-phosphate O-acyltransferase resulting in the release of 1-acyl-sn-glycerol 3-phosphate (lysophosphatidic acid or LysoPA). The resulting compound reacts with an acyl-CoA via lysophosphatidate acyltransferase, resulting in the release of a phosphatidic acid (PA or 1,2-diacyl-sn-glycerol 3-phosphate). Phosphatidic acid is transported to the mitochondrial outer membrane. Once in, it gets transported into the mitochondrial inner membrane. The phosphatidic acid reacts with cytidine triphosphate through a phosphatidate cytidyltransferase resulting in the release of a CDP-diacylglycerol (CDP-DG). The resulting compound reacts with a glycerol 3-phosphate through a CDP-diacylglycerol-glycerol-3-phosphate 3-phosphatidyltransferase resulting in the release of cytidine monophosphate and phosphatidylglycerophosphate (PGP). PGP reacts with phosphatidylglycerophosphatase GEP4 resulting in the release of phosphatidylglycerol (PG). PG reacts with a CDP-DG through a cardiolipin synthase resulting in the release of CL and cytidine monophosphate. Cardiolipin remodelling begins with the removal of an acyl chain to form 1-monolysocardiolipin (1-MLCL) via the lipase Cld1p. This is followed by the enzyme Taz1p transferring an acyl chain from a phospholipid (e.g. phosphatidylcholine) to reform cardiolipin.

Proteins
Glycerol-3-phosphate O-acyltransferase 2 (GPT2, P36148); Glycerol-3-phosphate O-acyltransferase 1 (SCT1, P32784); acyl-CoA:lyso-phospholipid acyltransferase (ALE1, Q08548); Probable 1-acyl-sn-glycerol-3-phosphate acyltransferase (SLC1, P33333); Lipase 4 (TGL4, P36165); Lysophosphatidic acid:oleoyl-CoA acyltransferase 1 (LOA1, Q06508); Lipase 5 (TGL5, Q12043); CDP-diacylglycerol--glycerol-3-phosphate 3-phosphatidyltransferase (PGS1, P25578); Phosphatidate cytidylyltransferase, mitochondrial (TAM41, P53230); Phosphatidylglycerophosphatase GEP4, mitochondrial (GEP4, P38812); Protein UPS1, mitochondrial (UPS1, Q05776); Mitochondrial distribution and morphology protein 34 (MDM34, P53083); Phosphatidate cytidylyltransferase (CDS1, P38221); Mitochondrial distribution and morphology protein 35 (MDM35, O60200); Maintenance of mitochondrial morphology protein 1 (MMM1, P41800); Mitochondrial distribution and morphology protein 10 (MDM10, P18409); Mitochondrial distribution and morphology protein 12 (MDM12, Q92328); Cardiolipin synthase (CMP-forming) (CRD1, Q07560); lipase Cldp1 (CENPK1137D_3078, N1P9W4); transacylase Taz1p (CENPK1137D_1833, N1NWI7)

Metabolites
(2E)-Hexadecenoyl-CoA; 1-MLCL(0:0/16:0/16:0/16:0); 1-palmitoylglycerol 3-phosphate; 2-MLCL(16:0/16:0/16:0/0:0); CDP-DG(14:1(11Z)/14:1(11Z)); CDP-DG(16:0/16:0); CL(14:1(11Z)/14:1(11Z)/14:1(11Z)/22:1(11Z)); Coenzyme A; Cytidine monophosphate; Cytidine triphosphate; Glycerol 3-phosphate; Glycerone phosphate; Hydrogen Ion; NADP; NADPH; PA(14:1(11Z)/14:1(11Z)); PG(16:0/16:0); PGP(16:0/16:0); Palmityl-CoA; Phosphate; Pyrophosphate; Water

Reactions
1. Hydrogen Ion + Glycerone phosphate + NADPH => NADP + Glycerol 3-phosphate
2. (2E)-Hexadecenoyl-CoA + Glycerol 3-phosphate => Coenzyme A + 1-palmitoylglycerol 3-phosphate; catalysed by Glycerol-3-phosphate O-acyltransferase (GPT2, SCT1)
3. Palmityl-CoA + 1-palmitoylglycerol 3-phosphate => Coenzyme A + PA(14:1(11Z)/14:1(11Z)); catalysed by oleoyl-CoA: lysophosphatidate acyltransferase (LOA1, ALE1, TGL4, SLC1, TGL5)
4. Transport: PA(14:1(11Z)/14:1(11Z)) [Mitochondrial Outer Membrane] => PA(14:1(11Z)/14:1(11Z)) [Inner Membrane]; transporter: Ups1/Mdm35p heterodimer (UPS1, MDM35)
5. Transport: PA(14:1(11Z)/14:1(11Z)) [Endoplasmic Reticulum] => PA(14:1(11Z)/14:1(11Z)) [Mitochondrial Outer Membrane]; transporter: ERMES COMPLEX (MMM1, MDM12, MDM10, MDM34)
6. Cytidine triphosphate + PA(14:1(11Z)/14:1(11Z)) + Hydrogen Ion => Pyrophosphate + CDP-DG(14:1(11Z)/14:1(11Z)); catalysed by Phosphatidate cytidylyltransferase (CDS1, TAM41); EC 2.7.7.41
7. CDP-DG(14:1(11Z)/14:1(11Z)) + Glycerol 3-phosphate => Cytidine monophosphate + PGP(16:0/16:0) + Hydrogen Ion; catalysed by CDP-diacylglycerol--glycerol-3-phosphate 3-phosphatidyltransferase (PGS1); EC 2.7.8.5
8. Water + PGP(16:0/16:0) => PG(16:0/16:0) + Phosphate; catalysed by Phosphatidylglycerophosphatase GEP4, mitochondrial (GEP4); EC 3.1.3.27
9. PG(16:0/16:0) + CDP-DG(16:0/16:0) => Cytidine monophosphate + CL(14:1(11Z)/14:1(11Z)/14:1(11Z)/22:1(11Z)) + Hydrogen Ion; catalysed by Cardiolipin synthase (CMP-forming) (CRD1); EC 2.7.8.41
10. CL(14:1(11Z)/14:1(11Z)/14:1(11Z)/22:1(11Z)) => CL(14:1(11Z)/14:1(11Z)/14:1(11Z)/22:1(11Z)) (the change is not specified)
11. CL(14:1(11Z)/14:1(11Z)/14:1(11Z)/22:1(11Z)) => 1-MLCL(0:0/16:0/16:0/16:0); catalysed by lipase Cldp1 (CENPK1137D_3078)
12. 1-MLCL(0:0/16:0/16:0/16:0) => 2-MLCL(16:0/16:0/16:0/0:0)
13. 2-MLCL(16:0/16:0/16:0/0:0) => 2-MLCL(16:0/16:0/16:0/0:0) (the change is not specified)
14. 2-MLCL(16:0/16:0/16:0/0:0) => CL(14:1(11Z)/14:1(11Z)/14:1(11Z)/22:1(11Z)); catalysed by transacylase Taz1p (CENPK1137D_1833)

References
PMID 8196651, PMID 7961476, PMID 15210723, PMID 7476212, PMID 8789261, PMID 9169874, PMID 11544256, PMID 8196765, PMID 24374639, PMID 7608137, PMID 1332308, PMID 8972579, PMID 820316

Pathway: Cardiolipin Biosynthesis CL(14:1(11Z)/14:1(11Z)/14:1(11Z)/22:1(11Z)) (SMP0008472, PW009330)